P2_D4 (Mvgnu/glyclact): Transport, Outer Membrane Porin (part 2 of 2)
Organism: an organism or community that the file does not name
280 reactions and 17 genes.
The model file names no subsystems; reactions are grouped by the subsystem or pathway that their identifiers have in BiGG, VMH, KEGG or MetaCyc, so a group may be only a fragment of its pathway.

140. Glycerol-3-phosphate transport via diffusion (extracellular to periplasm) (GLYC3Ptex)
   Glycerol 3-phosphate [extracellular space] <-> Glycerol 3-phosphate [periplasm]
   Genes: EOLJMFIJ_00717 or EOLJMFIJ_01358 or EOLJMFIJ_01669 or EOLJMFIJ_01842 or EOLJMFIJ_02019 or EOLJMFIJ_02942

141. D-glycerate transport via diffusion (extracellular to periplasm) (GLYCAtex)
   (R)-Glycerate [extracellular space] <-> (R)-Glycerate [periplasm]
   Genes: EOLJMFIJ_00717 or EOLJMFIJ_01358 or EOLJMFIJ_01669 or EOLJMFIJ_01842 or EOLJMFIJ_02019 or EOLJMFIJ_02942

142. Glycolate transport via diffusion (extracellular to periplasm) (GLYCLTtex)
   Glycolate [extracellular space] <-> Glycolate [periplasm]
   Genes: EOLJMFIJ_00717 or EOLJMFIJ_01358 or EOLJMFIJ_01669 or EOLJMFIJ_01842 or EOLJMFIJ_02019 or EOLJMFIJ_02942

143. Glycerol transport via diffusion (extracellular to periplasm) (GLYCtex)
   Glycerol [extracellular space] <-> Glycerol [periplasm]
   Genes: EOLJMFIJ_00717 or EOLJMFIJ_01358 or EOLJMFIJ_01669 or EOLJMFIJ_01842 or EOLJMFIJ_02019 or EOLJMFIJ_02484 or EOLJMFIJ_02942 or EOLJMFIJ_04132

144. Glycine transport via diffusion (extracellular to periplasm) (GLYtex)
   Glycine [extracellular space] <-> Glycine [periplasm]
   Genes: EOLJMFIJ_00717 or EOLJMFIJ_01358 or EOLJMFIJ_01669 or EOLJMFIJ_01842 or EOLJMFIJ_02019 or EOLJMFIJ_02942

145. GMP transport via diffusion (extracellular to periplasm) (GMPtex)
   GMP [extracellular space] <-> GMP [periplasm]
   Genes: EOLJMFIJ_00717 or EOLJMFIJ_01358 or EOLJMFIJ_01669 or EOLJMFIJ_01842 or EOLJMFIJ_02019 or EOLJMFIJ_02942

146. Guanosine transport via diffusion (extracellular to periplasm) (GSNtex)
   Guanosine [extracellular space] <-> Guanosine [periplasm]
   Genes: EOLJMFIJ_00717 or EOLJMFIJ_01358 or EOLJMFIJ_01669 or EOLJMFIJ_01842 or EOLJMFIJ_02019 or EOLJMFIJ_02942

147. Glutathione transport via diffusion (extracellular to periplasm) (GTHRDtex)
   Reduced glutathione [extracellular space] <-> Reduced glutathione [periplasm]
   Genes: EOLJMFIJ_00717 or EOLJMFIJ_01358 or EOLJMFIJ_01669 or EOLJMFIJ_01842 or EOLJMFIJ_02019 or EOLJMFIJ_02942

148. GTP transport via diffusion (extracellular to periplasm) (GTPtex)
   GTP [extracellular space] <-> GTP [periplasm]
   Genes: EOLJMFIJ_00717 or EOLJMFIJ_01358 or EOLJMFIJ_01669 or EOLJMFIJ_01842 or EOLJMFIJ_02019 or EOLJMFIJ_02942

149. Hydrogen peroxide transport via diffusion (external) (H2O2tex)
   Hydrogen peroxide [extracellular space] <-> Hydrogen peroxide [periplasm]
   Genes: EOLJMFIJ_00717 or EOLJMFIJ_01358 or EOLJMFIJ_01669 or EOLJMFIJ_01842 or EOLJMFIJ_02019 or EOLJMFIJ_02942 (can also be spontaneous)

150. H2O transport via diffusion (extracellular to periplasm) (H2Otex)
   H2O [extracellular space] <-> H2O [periplasm]
   Genes: EOLJMFIJ_00717 or EOLJMFIJ_00738 or EOLJMFIJ_01358 or EOLJMFIJ_01669 or EOLJMFIJ_01842 or EOLJMFIJ_02019 or EOLJMFIJ_02397 or EOLJMFIJ_02484 or EOLJMFIJ_02942 or EOLJMFIJ_03378 or EOLJMFIJ_04132 or EOLJMFIJ_04552 (can also be spontaneous)

151. H2s transport via diffusion (extracellular to periplasm) (H2Stex)
   Hydrogen sulfide [extracellular space] <-> Hydrogen sulfide [periplasm]
   Genes: EOLJMFIJ_00717 or EOLJMFIJ_01358 or EOLJMFIJ_01669 or EOLJMFIJ_01842 or EOLJMFIJ_02019 or EOLJMFIJ_02942

152. Hydrogen transport via diffusion (extracellular to periplasm) (H2tex)
   Hydrogen [extracellular space] <-> Hydrogen [periplasm]
   Genes: EOLJMFIJ_00717 or EOLJMFIJ_01358 or EOLJMFIJ_01669 or EOLJMFIJ_01842 or EOLJMFIJ_02019 or EOLJMFIJ_02484 or EOLJMFIJ_02942 or EOLJMFIJ_04132

153. 3-hydroxycinnamic acid transport via diffusion (extracellular to periplasm) (HCINNMtex)
   3-hydroxycinnamic acid [extracellular space] <-> 3-hydroxycinnamic acid [periplasm]
   Genes: EOLJMFIJ_00717 or EOLJMFIJ_01358 or EOLJMFIJ_01669 or EOLJMFIJ_01842 or EOLJMFIJ_02019 or EOLJMFIJ_02942

154. Mercury (Hg+2) transport via diffusion (extracellular to periplasm) (HG2tex)
   Mercury charged 2 [extracellular space] <-> Mercury charged 2 [periplasm]
   Genes: EOLJMFIJ_00717 or EOLJMFIJ_01358 or EOLJMFIJ_01669 or EOLJMFIJ_01842 or EOLJMFIJ_02019 or EOLJMFIJ_02942

155. L-histidine transport via diffusion (extracellular to periplasm) (HIStex)
   L-Histidine [extracellular space] <-> L-Histidine [periplasm]
   Genes: EOLJMFIJ_00717 or EOLJMFIJ_01358 or EOLJMFIJ_01669 or EOLJMFIJ_01842 or EOLJMFIJ_02019 or EOLJMFIJ_02942

156. L-homoserine transport via diffusion (extracellular to periplasm) (HOMtex)
   L-Homoserine [extracellular space] <-> L-Homoserine [periplasm]
   Genes: EOLJMFIJ_00717 or EOLJMFIJ_01358 or EOLJMFIJ_01669 or EOLJMFIJ_01842 or EOLJMFIJ_02019 or EOLJMFIJ_02942

157. 3-(3-hydroxyphenyl)propionate transport via diffusion (extracellular to periplasm) (HPPPNtex)
   3-(3-hydroxy-phenyl)propionate [extracellular space] <-> 3-(3-hydroxy-phenyl)propionate [periplasm]
   Genes: EOLJMFIJ_00717 or EOLJMFIJ_01358 or EOLJMFIJ_01669 or EOLJMFIJ_01842 or EOLJMFIJ_02019 or EOLJMFIJ_02942

158. Hexanoate transport via diffusion (extracellular to periplasm) (HXAtex)
   Hexanoate (n-C6:0) [extracellular space] <-> Hexanoate (n-C6:0) [periplasm]
   Genes: EOLJMFIJ_00717 or EOLJMFIJ_01358 or EOLJMFIJ_01669 or EOLJMFIJ_01842 or EOLJMFIJ_02019 or EOLJMFIJ_02942

159. Hypoxanthine transport via diffusion (extracellular to periplasm) (HYXNtex)
   Hypoxanthine [extracellular space] <-> Hypoxanthine [periplasm]
   Genes: EOLJMFIJ_00717 or EOLJMFIJ_01358 or EOLJMFIJ_01669 or EOLJMFIJ_01842 or EOLJMFIJ_02019 or EOLJMFIJ_02484 or EOLJMFIJ_02942 or EOLJMFIJ_04132

160. Proton transport via diffusion (extracellular to periplasm) (Htex)
   H+ [extracellular space] <-> H+ [periplasm]
   Genes: EOLJMFIJ_00717 or EOLJMFIJ_01358 or EOLJMFIJ_01669 or EOLJMFIJ_01842 or EOLJMFIJ_02019 or EOLJMFIJ_02484 or EOLJMFIJ_02942 or EOLJMFIJ_04132

161. Citrate transport via diffusion extracellular to periplasm (ICITtex)
   Isocitrate [extracellular space] <-> Isocitrate [periplasm]
   Genes: EOLJMFIJ_00717 or EOLJMFIJ_01358 or EOLJMFIJ_01669 or EOLJMFIJ_02942

162. L-idonate transport via diffusion (extracellular to periplasm) (IDONtex)
   L-Idonate [extracellular space] <-> L-Idonate [periplasm]
   Genes: EOLJMFIJ_00717 or EOLJMFIJ_01358 or EOLJMFIJ_01669 or EOLJMFIJ_01842 or EOLJMFIJ_02019 or EOLJMFIJ_02942

163. L-isoleucine transport via diffusion (extracellular to periplasm) (ILEtex)
   L-Isoleucine [extracellular space] <-> L-Isoleucine [periplasm]
   Genes: EOLJMFIJ_00717 or EOLJMFIJ_01358 or EOLJMFIJ_01669 or EOLJMFIJ_01842 or EOLJMFIJ_02019 or EOLJMFIJ_02484 or EOLJMFIJ_02942 or EOLJMFIJ_04132

164. IMP transport via diffusion (extracellular to periplasm) (IMPtex)
   IMP [extracellular space] <-> IMP [periplasm]
   Genes: EOLJMFIJ_00717 or EOLJMFIJ_01358 or EOLJMFIJ_01669 or EOLJMFIJ_01842 or EOLJMFIJ_02019 or EOLJMFIJ_02942

165. Indole transport via diffusion (extracellular to periplasm) (INDOLEtex)
   Indole [extracellular space] <-> Indole [periplasm]
   Genes: EOLJMFIJ_00717 or EOLJMFIJ_01358 or EOLJMFIJ_01669 or EOLJMFIJ_01842 or EOLJMFIJ_02019 or EOLJMFIJ_02942

166. Inositol transport via diffusion (extracellular to periplasm) (INSTtex)
   Myo-Inositol [extracellular space] <-> Myo-Inositol [periplasm]
   Genes: EOLJMFIJ_00717 or EOLJMFIJ_01358 or EOLJMFIJ_01669 or EOLJMFIJ_01842 or EOLJMFIJ_02019 or EOLJMFIJ_02942

167. Isethionate transport via diffusion (extracellular to periplasm) (ISETACtex)
   Isethionic acid [extracellular space] <-> Isethionic acid [periplasm]
   Genes: EOLJMFIJ_00717 or EOLJMFIJ_01358 or EOLJMFIJ_01669 or EOLJMFIJ_01842 or EOLJMFIJ_02019 or EOLJMFIJ_02484 or EOLJMFIJ_02942 or EOLJMFIJ_04132

168. Potassium transport via diffusion (extracellular to periplasm) (Ktex)
   Potassium [extracellular space] <-> Potassium [periplasm]
   Genes: EOLJMFIJ_00717 or EOLJMFIJ_01358 or EOLJMFIJ_01669 or EOLJMFIJ_01842 or EOLJMFIJ_02019 or EOLJMFIJ_02484 or EOLJMFIJ_02942 or EOLJMFIJ_04132

169. L-alanyl-D-glutamate transport via diffusion (extracellular to periplasm) (LALADGLUtex)
   L-alanine-D-glutamate [extracellular space] <-> L-alanine-D-glutamate [periplasm]
   Genes: EOLJMFIJ_01358 or EOLJMFIJ_01669 or EOLJMFIJ_02942

170. L-alanyl-L-glutamate transport via diffusion (extracellular to periplasm) (LALALGLUtex)
   L-alanine-L-glutamate [extracellular space] <-> L-alanine-L-glutamate [periplasm]
   Genes: EOLJMFIJ_01358 or EOLJMFIJ_01669 or EOLJMFIJ_02942

171. Lactose transport via diffusion (extracellular to periplasm) (LCTStex)
   Lactose [extracellular space] <-> Lactose [periplasm]
   Genes: EOLJMFIJ_00717 or EOLJMFIJ_01358 or EOLJMFIJ_01669 or EOLJMFIJ_01842 or EOLJMFIJ_02019 or EOLJMFIJ_02942

172. L-leucine transport via diffusion (extracellular to periplasm) (LEUtex)
   L-Leucine [extracellular space] <-> L-Leucine [periplasm]
   Genes: EOLJMFIJ_00717 or EOLJMFIJ_01358 or EOLJMFIJ_01669 or EOLJMFIJ_01842 or EOLJMFIJ_02019 or EOLJMFIJ_02484 or EOLJMFIJ_02942 or EOLJMFIJ_04132

173. Lipoate transport via diffusion (extracellular to periplasm) (LIPOtex)
   Lipoate [extracellular space] <-> Lipoate [periplasm]
   Genes: EOLJMFIJ_01358 or EOLJMFIJ_01669 or EOLJMFIJ_02942

174. L-lysine transport via diffusion (extracellular to periplasm) (LYStex)
   L-Lysine [extracellular space] <-> L-Lysine [periplasm]
   Genes: EOLJMFIJ_00361 or EOLJMFIJ_00717 or EOLJMFIJ_01358 or EOLJMFIJ_01669 or EOLJMFIJ_01842 or EOLJMFIJ_02019 or EOLJMFIJ_02484 or EOLJMFIJ_02942 or EOLJMFIJ_04132

175. L-Lyxose transport via diffusion (extracellular to periplasm) (LYXtex)
   L-Lyxose [extracellular space] <-> L-Lyxose [periplasm]
   Genes: EOLJMFIJ_00717 or EOLJMFIJ_01358 or EOLJMFIJ_01669 or EOLJMFIJ_01842 or EOLJMFIJ_02019 or EOLJMFIJ_02942

176. L-lactate transport via diffusion (extracellular to periplasm) (L_LACtex)
   L-Lactate [extracellular space] <-> L-Lactate [periplasm]
   Genes: EOLJMFIJ_00717 or EOLJMFIJ_01358 or EOLJMFIJ_01669 or EOLJMFIJ_01842 or EOLJMFIJ_02019 or EOLJMFIJ_02942

177. D-Malate transport via diffusion (extracellular to periplasm) (MALDtex)
   D-Malate [extracellular space] <-> D-Malate [periplasm]
   Genes: EOLJMFIJ_00717 or EOLJMFIJ_01358 or EOLJMFIJ_01669 or EOLJMFIJ_01842 or EOLJMFIJ_02019 or EOLJMFIJ_02942

178. Malate transport via diffusion (extracellular to periplasm) (MALtex)
   L-Malate [extracellular space] <-> L-Malate [periplasm]
   Genes: EOLJMFIJ_00717 or EOLJMFIJ_01358 or EOLJMFIJ_01669 or EOLJMFIJ_01842 or EOLJMFIJ_02019 or EOLJMFIJ_02942

179. Mannose 6-phosphate transport via diffusion (extracellular to periplasm) (MAN6Ptex)
   D-Mannose 6-phosphate [extracellular space] <-> D-Mannose 6-phosphate [periplasm]
   Genes: EOLJMFIJ_00717 or EOLJMFIJ_01358 or EOLJMFIJ_01669 or EOLJMFIJ_01842 or EOLJMFIJ_02019 or EOLJMFIJ_02942

180. 2-O-alpha-mannosyl-D-glycerate transport via diffusion (extracellular to periplasm) (MANGLYCtex)
   2(alpha-D-Mannosyl)-D-glycerate [extracellular space] <-> 2(alpha-D-Mannosyl)-D-glycerate [periplasm]
   Genes: EOLJMFIJ_00717 or EOLJMFIJ_01358 or EOLJMFIJ_01669 or EOLJMFIJ_01842 or EOLJMFIJ_02019 or EOLJMFIJ_02942

181. D-mannose transport via diffusion (extracellular to periplasm) (MANtex)
   D-Mannose [extracellular space] <-> D-Mannose [periplasm]
   Genes: EOLJMFIJ_00717 or EOLJMFIJ_01358 or EOLJMFIJ_01669 or EOLJMFIJ_01842 or EOLJMFIJ_02019 or EOLJMFIJ_02942

182. Melibiose transport via diffusion (extracellular to periplasm) (MELIBtex)
   Melibiose [extracellular space] <-> Melibiose [periplasm]
   Genes: EOLJMFIJ_00717 or EOLJMFIJ_01358 or EOLJMFIJ_01669 or EOLJMFIJ_01842 or EOLJMFIJ_02019 or EOLJMFIJ_02942

183. Methanol transport via diffusion (extracellular to periplasm) (MEOHtex)
   Methanol [extracellular space] <-> Methanol [periplasm]
   Genes: EOLJMFIJ_01358 or EOLJMFIJ_01669 or EOLJMFIJ_02484 or EOLJMFIJ_02942 or EOLJMFIJ_04132 (can also be spontaneous)

184. D-methionine transport via diffusion (extracellular to periplasm) (METDtex)
   D-Methionine [extracellular space] <-> D-Methionine [periplasm]
   Genes: EOLJMFIJ_00717 or EOLJMFIJ_01358 or EOLJMFIJ_01669 or EOLJMFIJ_01842 or EOLJMFIJ_02019 or EOLJMFIJ_02942

185. L-methionine S-oxide diffusion (extracellular) (METSOX1tex)
   L-Methionine Sulfoxide [extracellular space] <-> L-Methionine Sulfoxide [periplasm]
   Genes: EOLJMFIJ_00717 or EOLJMFIJ_01358 or EOLJMFIJ_01669 or EOLJMFIJ_01842 or EOLJMFIJ_02019 or EOLJMFIJ_02942

186. L-methionine R-oxide diffusion (extracellular) (METSOX2tex)
   L-methionine-R-sulfoxide [extracellular space] <-> L-methionine-R-sulfoxide [periplasm]
   Genes: EOLJMFIJ_00717 or EOLJMFIJ_01358 or EOLJMFIJ_01669 or EOLJMFIJ_01842 or EOLJMFIJ_02019 or EOLJMFIJ_02942

187. L-methionine transport via diffusion (extracellular to periplasm) (METtex)
   L-Methionine [extracellular space] <-> L-Methionine [periplasm]
   Genes: EOLJMFIJ_00717 or EOLJMFIJ_01358 or EOLJMFIJ_01669 or EOLJMFIJ_01842 or EOLJMFIJ_02019 or EOLJMFIJ_02942

188. Magnesium (Mg+2) transport via diffusion (extracellular to periplasm) (MG2tex)
   Magnesium [extracellular space] <-> Magnesium [periplasm]
   Genes: EOLJMFIJ_00717 or EOLJMFIJ_01358 or EOLJMFIJ_01669 or EOLJMFIJ_01842 or EOLJMFIJ_02019 or EOLJMFIJ_02484 or EOLJMFIJ_02942 or EOLJMFIJ_04132

189. S-methyl-L-methionine transport via diffusion (extracellular to periplasm) (MMETtex)
   S-Methyl-L-methionine [extracellular space] <-> S-Methyl-L-methionine [periplasm]
   Genes: EOLJMFIJ_00717 or EOLJMFIJ_01358 or EOLJMFIJ_01669 or EOLJMFIJ_01842 or EOLJMFIJ_02019 or EOLJMFIJ_02942

190. Mannitol transport via diffusion (extracellular to periplasm) (MNLtex)
   D-Mannitol [extracellular space] <-> D-Mannitol [periplasm]
   Genes: EOLJMFIJ_00717 or EOLJMFIJ_01358 or EOLJMFIJ_01669 or EOLJMFIJ_01842 or EOLJMFIJ_02019 or EOLJMFIJ_02942

191. Manganese (Mn+2) transport via diffusion (extracellular to periplasm) (MNtex)
   Manganese [extracellular space] <-> Manganese [periplasm]
   Genes: EOLJMFIJ_00717 or EOLJMFIJ_01358 or EOLJMFIJ_01669 or EOLJMFIJ_01842 or EOLJMFIJ_02019 or EOLJMFIJ_02484 or EOLJMFIJ_02942 or EOLJMFIJ_04132

192. Molybdate transport via diffusion (extracellular to periplasm) (MOBDtex)
   Molybdate [extracellular space] <-> Molybdate [periplasm]
   Genes: EOLJMFIJ_00717 or EOLJMFIJ_01358 or EOLJMFIJ_01669 or EOLJMFIJ_01842 or EOLJMFIJ_02019 or EOLJMFIJ_02484 or EOLJMFIJ_02942 or EOLJMFIJ_04132

193. Methanesulfonate transport via diffusion (extracellular to periplasm) (MSO3tex)
   Methanesulfonate [extracellular space] <-> Methanesulfonate [periplasm]
   Genes: EOLJMFIJ_00717 or EOLJMFIJ_01358 or EOLJMFIJ_01669 or EOLJMFIJ_01842 or EOLJMFIJ_02019 or EOLJMFIJ_02484 or EOLJMFIJ_02942 or EOLJMFIJ_04132

194. Nitrious oxide transport via diffusion (extracellular to periplasm) (N2Otex)
   Nitrous oxide [extracellular space] <-> Nitrous oxide [periplasm]
   Genes: EOLJMFIJ_00717 or EOLJMFIJ_01358 or EOLJMFIJ_01669 or EOLJMFIJ_01842 or EOLJMFIJ_02019 or EOLJMFIJ_02942

195. Nicotinic acid transport via diffusion (extracellular to periplasm) (NACtex)
   Nicotinate [extracellular space] <-> Nicotinate [periplasm]
   Genes: EOLJMFIJ_00717 or EOLJMFIJ_01358 or EOLJMFIJ_01669 or EOLJMFIJ_01842 or EOLJMFIJ_02019 or EOLJMFIJ_02942

196. Sodium transport via diffusion (extracellular to periplasm) (NAtex)
   Sodium [extracellular space] <-> Sodium [periplasm]
   Genes: EOLJMFIJ_00717 or EOLJMFIJ_01358 or EOLJMFIJ_01669 or EOLJMFIJ_01842 or EOLJMFIJ_02019 or EOLJMFIJ_02484 or EOLJMFIJ_02942 or EOLJMFIJ_04132

197. Ammonia transport via diffusion (extracellular to periplasm) (NH4tex)
   Ammonium [extracellular space] <-> Ammonium [periplasm]
   Genes: EOLJMFIJ_00717 or EOLJMFIJ_01358 or EOLJMFIJ_01669 or EOLJMFIJ_01842 or EOLJMFIJ_02019 or EOLJMFIJ_02484 or EOLJMFIJ_02942 or EOLJMFIJ_04132 (can also be spontaneous)

198. Nickel transport via diffusion (extracellular to periplasm) (NI2tex)
   Nickel [extracellular space] <-> Nickel [periplasm]
   Genes: EOLJMFIJ_00717 or EOLJMFIJ_01358 or EOLJMFIJ_01669 or EOLJMFIJ_01842 or EOLJMFIJ_02019 or EOLJMFIJ_02484 or EOLJMFIJ_02942 or EOLJMFIJ_04132

199. NMN transport via diffusion (extracellular to periplasm) (NMNtex)
   NMN [extracellular space] <-> NMN [periplasm]
   Genes: EOLJMFIJ_00717 or EOLJMFIJ_01358 or EOLJMFIJ_01669 or EOLJMFIJ_01842 or EOLJMFIJ_02019 or EOLJMFIJ_02942

200. Nitrite transport via diffusion (extracellular to periplasm) (NO2tex)
   Nitrite [extracellular space] <-> Nitrite [periplasm]
   Genes: EOLJMFIJ_00717 or EOLJMFIJ_01358 or EOLJMFIJ_01669 or EOLJMFIJ_01842 or EOLJMFIJ_02019 or EOLJMFIJ_02484 or EOLJMFIJ_02942 or EOLJMFIJ_04132

201. Nitrate transport via diffusion (extracellular to periplasm) (NO3tex)
   Nitrate [extracellular space] <-> Nitrate [periplasm]
   Genes: EOLJMFIJ_00717 or EOLJMFIJ_01358 or EOLJMFIJ_01669 or EOLJMFIJ_01842 or EOLJMFIJ_02019 or EOLJMFIJ_02484 or EOLJMFIJ_02942 or EOLJMFIJ_04132

202. Nitric oxide transport via diffusion (extracellular to periplasm) (NOtex)
   Nitric oxide [extracellular space] <-> Nitric oxide [periplasm]
   Genes: EOLJMFIJ_00717 or EOLJMFIJ_01358 or EOLJMFIJ_01669 or EOLJMFIJ_01842 or EOLJMFIJ_02019 or EOLJMFIJ_02942

203. Superoxide anion transport via diffusion (extracellular to periplasm) (O2Stex)
   Superoxide anion [extracellular space] <-> Superoxide anion [periplasm]
   Genes: EOLJMFIJ_00717 or EOLJMFIJ_01358 or EOLJMFIJ_01669 or EOLJMFIJ_01842 or EOLJMFIJ_02019 or EOLJMFIJ_02942

204. Oxygen transport via diffusion (extracellular to periplasm) (O2tex)
   O2 [extracellular space] <-> O2 [periplasm]
   Genes: EOLJMFIJ_00717 or EOLJMFIJ_01358 or EOLJMFIJ_01669 or EOLJMFIJ_01842 or EOLJMFIJ_02019 or EOLJMFIJ_02942 (can also be spontaneous)

205. Oxaloacetate transport via diffusion extracellular to periplasm (OAAtex), EC 5.3.2.2
   Oxaloacetate [extracellular space] <-> Oxaloacetate [periplasm]
   Genes: EOLJMFIJ_00717 or EOLJMFIJ_01358 or EOLJMFIJ_01669 or EOLJMFIJ_02942

206. Octanoate transport via diffusion (extracellular to periplasm) (OCTAtex)
   Octanoate (n-C8:0) [extracellular space] <-> Octanoate (n-C8:0) [periplasm]
   Genes: EOLJMFIJ_00717 or EOLJMFIJ_01358 or EOLJMFIJ_01669 or EOLJMFIJ_01842 or EOLJMFIJ_02019 or EOLJMFIJ_02942

207. Ornithine transport via diffusion (extracellular to periplasm) (ORNtex)
   Ornithine [extracellular space] <-> Ornithine [periplasm]
   Genes: EOLJMFIJ_00717 or EOLJMFIJ_01358 or EOLJMFIJ_01669 or EOLJMFIJ_01842 or EOLJMFIJ_02019 or EOLJMFIJ_02942

208. Orotate transport via diffusion (extracellular to periplasm) (OROTtex)
   Orotate [extracellular space] <-> Orotate [periplasm]
   Genes: EOLJMFIJ_00717 or EOLJMFIJ_01358 or EOLJMFIJ_01669 or EOLJMFIJ_01842 or EOLJMFIJ_02019 or EOLJMFIJ_02942

209. Phenethylacetaldehyde transport via diffusion (extracellular to periplasm) (PACALDtex)
   Phenylacetaldehyde [extracellular space] <-> Phenylacetaldehyde [periplasm]
   Genes: EOLJMFIJ_00717 or EOLJMFIJ_01358 or EOLJMFIJ_01669 or EOLJMFIJ_01842 or EOLJMFIJ_02019 or EOLJMFIJ_02942

210. Phenethylamine transport via diffusion (extracellular to periplasm) (PEAMNtex)
   Phenethylamine [extracellular space] <-> Phenethylamine [periplasm]
   Genes: EOLJMFIJ_00717 or EOLJMFIJ_01358 or EOLJMFIJ_01669 or EOLJMFIJ_01842 or EOLJMFIJ_02019 or EOLJMFIJ_02942

211. Phosphoenolpyruvate transport via diffusion extracellular to periplasm (PEPtex)
   Phosphoenolpyruvate [extracellular space] <-> Phosphoenolpyruvate [periplasm]
   Genes: EOLJMFIJ_00717 or EOLJMFIJ_01358 or EOLJMFIJ_01669 or EOLJMFIJ_02942

212. L-phenylalanine transport via diffusion (extracellular to periplasm) (PHEtex)
   L-Phenylalanine [extracellular space] <-> L-Phenylalanine [periplasm]
   Genes: EOLJMFIJ_00717 or EOLJMFIJ_01358 or EOLJMFIJ_01669 or EOLJMFIJ_01842 or EOLJMFIJ_02019 or EOLJMFIJ_02942

213. Phosphate transport via diffusion (extracellular to periplasm) (PItex)
   Phosphate [extracellular space] <-> Phosphate [periplasm]
   Genes: EOLJMFIJ_00717 or EOLJMFIJ_01358 or EOLJMFIJ_01669 or EOLJMFIJ_01842 or EOLJMFIJ_02019 or EOLJMFIJ_02484 or EOLJMFIJ_02942 or EOLJMFIJ_04132

214. Pantothenate transport via diffusion (extracellular to periplasm) (PNTOtex)
   (R)-Pantothenate [extracellular space] <-> (R)-Pantothenate [periplasm]
   Genes: EOLJMFIJ_00717 or EOLJMFIJ_01358 or EOLJMFIJ_01669 or EOLJMFIJ_01842 or EOLJMFIJ_02019 or EOLJMFIJ_02942

215. Propanal transport via diffusion (extracellular to periplasm) (PPALtex)
   Propanal [extracellular space] <-> Propanal [periplasm]
   Genes: EOLJMFIJ_00717 or EOLJMFIJ_01358 or EOLJMFIJ_01669 or EOLJMFIJ_01842 or EOLJMFIJ_02019 or EOLJMFIJ_02942

216. Propionate transport via diffusion (PPAtex)
   Propionate (n-C3:0) [extracellular space] <-> Propionate (n-C3:0) [periplasm]
   Genes: EOLJMFIJ_00717 or EOLJMFIJ_01358 or EOLJMFIJ_01669 or EOLJMFIJ_01842 or EOLJMFIJ_02019 or EOLJMFIJ_02484 or EOLJMFIJ_02942 or EOLJMFIJ_04132

217. 3-phenylpropionate transport via diffusion (extracellular to periplasm) (PPPNtex)
   Phenylpropanoate [extracellular space] <-> Phenylpropanoate [periplasm]
   Genes: EOLJMFIJ_00717 or EOLJMFIJ_01358 or EOLJMFIJ_01669 or EOLJMFIJ_01842 or EOLJMFIJ_02019 or EOLJMFIJ_02942

218. Phosphonate transport via diffusion (extracellular to periplasm) (PPTtex)
   Phosphonate [extracellular space] <-> Phosphonate [periplasm]
   Genes: EOLJMFIJ_00717 or EOLJMFIJ_01358 or EOLJMFIJ_01669 or EOLJMFIJ_01842 or EOLJMFIJ_02019 or EOLJMFIJ_02942

219. L-Prolinylglycine transport via diffusion (extracellular to periplasm) (PROGLYtex)
   L-Prolinylglycine [extracellular space] <-> L-Prolinylglycine [periplasm]
   Genes: EOLJMFIJ_00717 or EOLJMFIJ_01358 or EOLJMFIJ_01669 or EOLJMFIJ_01842 or EOLJMFIJ_02019 or EOLJMFIJ_02942

220. L-proline transport via diffusion (extracellular to periplasm) (PROtex)
   L-Proline [extracellular space] <-> L-Proline [periplasm]
   Genes: EOLJMFIJ_00717 or EOLJMFIJ_01358 or EOLJMFIJ_01669 or EOLJMFIJ_01842 or EOLJMFIJ_02019 or EOLJMFIJ_02942

221. Phospho-L-serine transport via diffusion (extracellular to periplasm) (PSERtex)
   O-Phospho-L-serine [extracellular space] <-> O-Phospho-L-serine [periplasm]
   Genes: EOLJMFIJ_00717 or EOLJMFIJ_01358 or EOLJMFIJ_01669 or EOLJMFIJ_01842 or EOLJMFIJ_02019 or EOLJMFIJ_02942

222. Pseudouridine transport via diffusion (extracellular to periplasm) (PSURItex)
   Pseudouridine [extracellular space] <-> Pseudouridine [periplasm]
   Genes: EOLJMFIJ_01358 or EOLJMFIJ_01669 or EOLJMFIJ_02942

223. Putrescine transport via diffusion (extracellular to periplasm) (PTRCtex)
   Putrescine [extracellular space] <-> Putrescine [periplasm]
   Genes: EOLJMFIJ_00717 or EOLJMFIJ_01358 or EOLJMFIJ_01669 or EOLJMFIJ_01842 or EOLJMFIJ_02019 or EOLJMFIJ_02942

224. Pyridoxamine transport via diffusion (extracellular) (PYDAMtex)
   Pyridoxamine [extracellular space] <-> Pyridoxamine [periplasm]
   Genes: EOLJMFIJ_01358 or EOLJMFIJ_01669 or EOLJMFIJ_02942

225. Pyridoxine transport via diffusion (extracellular) (PYDXNtex)
   Pyridoxine [extracellular space] <-> Pyridoxine [periplasm]
   Genes: EOLJMFIJ_01358 or EOLJMFIJ_01669 or EOLJMFIJ_02942

226. Pyridoxal transport via diffusion (extracellular) (PYDXtex)
   Pyridoxal [extracellular space] <-> Pyridoxal [periplasm]
   Genes: EOLJMFIJ_01358 or EOLJMFIJ_01669 or EOLJMFIJ_02942

227. Pyruvate transport via diffusion (extracellular to periplasm) (PYRtex)
   Pyruvate [extracellular space] <-> Pyruvate [periplasm]
   Genes: EOLJMFIJ_00717 or EOLJMFIJ_01358 or EOLJMFIJ_01669 or EOLJMFIJ_01842 or EOLJMFIJ_02019 or EOLJMFIJ_02484 or EOLJMFIJ_02942 or EOLJMFIJ_04132

228. Quinate transport via diffusion (extracellular to periplasm) (QUIN2tex)
   Quinate [extracellular space] <-> Quinate [periplasm]
   Genes: EOLJMFIJ_01358 or EOLJMFIJ_01669 or EOLJMFIJ_02942

229. Ribose 5-phosphate transport via diffusion (extracellular to periplasm) (R5Ptex)
   Alpha-D-Ribose 5-phosphate [extracellular space] <-> Alpha-D-Ribose 5-phosphate [periplasm]
   Genes: EOLJMFIJ_00717 or EOLJMFIJ_01358 or EOLJMFIJ_01669 or EOLJMFIJ_01842 or EOLJMFIJ_02019 or EOLJMFIJ_02942

230. Raffinose transport transport via diffusion extracellular to periplasm (RAFFtex)
   Raffinose [extracellular space] <-> Raffinose [periplasm]
   Genes: EOLJMFIJ_01358 or EOLJMFIJ_01669 or EOLJMFIJ_02942

231. Ribose transport via diffusion (extracellular to periplasm) (RIBtex)
   D-Ribose [extracellular space] <-> D-Ribose [periplasm]
   Genes: EOLJMFIJ_00717 or EOLJMFIJ_01358 or EOLJMFIJ_01669 or EOLJMFIJ_01842 or EOLJMFIJ_02019 or EOLJMFIJ_02942

232. L-rhamnose transport via diffusion (extracellular to periplasm) (RMNtex)
   L-Rhamnose [extracellular space] <-> L-Rhamnose [periplasm]
   Genes: EOLJMFIJ_00717 or EOLJMFIJ_01358 or EOLJMFIJ_01669 or EOLJMFIJ_01842 or EOLJMFIJ_02019 or EOLJMFIJ_02942

233. D-sorbitol transport via diffusion (extracellular to periplasm) (SBTtex)
   D-Sorbitol [extracellular space] <-> D-Sorbitol [periplasm]
   Genes: EOLJMFIJ_00717 or EOLJMFIJ_01358 or EOLJMFIJ_01669 or EOLJMFIJ_01842 or EOLJMFIJ_02019 or EOLJMFIJ_02942

234. Selenate transport via diffusion (extracellular to periplasm) (SELtex)
   Selenate [extracellular space] <-> Selenate [periplasm]
   Genes: EOLJMFIJ_01358 or EOLJMFIJ_01669 or EOLJMFIJ_02942

235. L-serine transport via diffusion (extracellular to periplasm) (SERtex)
   L-Serine [extracellular space] <-> L-Serine [periplasm]
   Genes: EOLJMFIJ_00717 or EOLJMFIJ_01358 or EOLJMFIJ_01669 or EOLJMFIJ_01842 or EOLJMFIJ_02019 or EOLJMFIJ_02942

236. Shikimate transport via diffusion (extracellular to periplasm) (SKMtex)
   Shikimate [extracellular space] <-> Shikimate [periplasm]
   Genes: EOLJMFIJ_00717 or EOLJMFIJ_01358 or EOLJMFIJ_01669 or EOLJMFIJ_01842 or EOLJMFIJ_02019 or EOLJMFIJ_02942

237. Selenite transport via diffusion (extracellular to periplasm) (SLNTtex)
   Selenite [extracellular space] <-> Selenite [periplasm]
   Genes: EOLJMFIJ_01358 or EOLJMFIJ_01669 or EOLJMFIJ_02942

238. Sulfite transport via diffusion (extracellular to periplasm) (SO3tex)
   Sulfite [extracellular space] <-> Sulfite [periplasm]
   Genes: EOLJMFIJ_00717 or EOLJMFIJ_01358 or EOLJMFIJ_01669 or EOLJMFIJ_01842 or EOLJMFIJ_02019 or EOLJMFIJ_02484 or EOLJMFIJ_02942 or EOLJMFIJ_04132

239. Sulfate transport via diffusion (extracellular to periplasm) (SO4tex)
   Sulfate [extracellular space] <-> Sulfate [periplasm]
   Genes: EOLJMFIJ_00717 or EOLJMFIJ_01358 or EOLJMFIJ_01669 or EOLJMFIJ_01842 or EOLJMFIJ_02019 or EOLJMFIJ_02484 or EOLJMFIJ_02942 or EOLJMFIJ_04132

240. Spermidine transport via diffusion (extracellular to periplasm) (SPMDtex)
   Spermidine [extracellular space] <-> Spermidine [periplasm]
   Genes: EOLJMFIJ_00717 or EOLJMFIJ_01358 or EOLJMFIJ_01669 or EOLJMFIJ_01842 or EOLJMFIJ_02019 or EOLJMFIJ_02942

241. Succinate transport via diffusion (extracellular to periplasm) (SUCCtex)
   Succinate [extracellular space] <-> Succinate [periplasm]
   Genes: EOLJMFIJ_00717 or EOLJMFIJ_01358 or EOLJMFIJ_01669 or EOLJMFIJ_01842 or EOLJMFIJ_02019 or EOLJMFIJ_02942

242. Sucrose transport transport via diffusion (extracellular to periplasm) (SUCRtex)
   Sucrose [extracellular space] <-> Sucrose [periplasm]
   Genes: EOLJMFIJ_00717 or EOLJMFIJ_01358 or EOLJMFIJ_01669 or EOLJMFIJ_02942 or EOLJMFIJ_03028

243. Sucrose transport via permease (SUCtpp)
   Sucrose [periplasm] -> Sucrose [cytosol]
   Genes: EOLJMFIJ_03658

244. Sulfoaceate transport via diffusion (extracellular to periplasm) (SULFACtex)
   Sulfoacetate [extracellular space] <-> Sulfoacetate [periplasm]
   Genes: EOLJMFIJ_00717 or EOLJMFIJ_01358 or EOLJMFIJ_01669 or EOLJMFIJ_01842 or EOLJMFIJ_02019 or EOLJMFIJ_02484 or EOLJMFIJ_02942 or EOLJMFIJ_04132

245. D Tagatose transport via diffusion extracellular to periplasm (TAGtex)
   D-Tagatose [extracellular space] <-> D-Tagatose [periplasm]
   Genes: EOLJMFIJ_00717 or EOLJMFIJ_01358 or EOLJMFIJ_01669 or EOLJMFIJ_02942

246. D-tartrate transport via diffusion (extracellular to periplasm) (TARTRDtex)
   D-tartrate [extracellular space] <-> D-tartrate [periplasm]
   Genes: EOLJMFIJ_00717 or EOLJMFIJ_01358 or EOLJMFIJ_01669 or EOLJMFIJ_02942

247. Tartrate transport via diffusion (extracellular to periplasm) (TARTRtex)
   L-tartrate [extracellular space] <-> L-tartrate [periplasm]
   Genes: EOLJMFIJ_00717 or EOLJMFIJ_01358 or EOLJMFIJ_01669 or EOLJMFIJ_01842 or EOLJMFIJ_02019 or EOLJMFIJ_02942

248. Taurine transport via diffusion (extracellular to periplasm) (TAURtex)
   Taurine [extracellular space] <-> Taurine [periplasm]
   Genes: EOLJMFIJ_00717 or EOLJMFIJ_01358 or EOLJMFIJ_01669 or EOLJMFIJ_01842 or EOLJMFIJ_02019 or EOLJMFIJ_02484 or EOLJMFIJ_02942 or EOLJMFIJ_04132

249. Thiocyanate transport via diffusion (extracellular to periplasm) (TCYNTtex)
   Thiocyanate [extracellular space] <-> Thiocyanate [periplasm]
   Genes: EOLJMFIJ_00717 or EOLJMFIJ_01358 or EOLJMFIJ_01669 or EOLJMFIJ_01842 or EOLJMFIJ_02019 or EOLJMFIJ_02942

250. Tetrathionate transport via diffusion extracellular to periplasm (TETtex)
   Tetrathionate [extracellular space] <-> Tetrathionate [periplasm]
   Genes: EOLJMFIJ_00717 or EOLJMFIJ_01358 or EOLJMFIJ_01669 or EOLJMFIJ_02942

251. Thymidine transport via diffusion (extracellular to periplasm) (THMDtex)
   Thymidine [extracellular space] <-> Thymidine [periplasm]
   Genes: EOLJMFIJ_00717 or EOLJMFIJ_01358 or EOLJMFIJ_01669 or EOLJMFIJ_01842 or EOLJMFIJ_02019 or EOLJMFIJ_02942

252. Thiamine transport via diffusion (extracellular to periplasm) (THMtex)
   Thiamin [extracellular space] <-> Thiamin [periplasm]
   Genes: EOLJMFIJ_00717 or EOLJMFIJ_01358 or EOLJMFIJ_01669 or EOLJMFIJ_01842 or EOLJMFIJ_02019 or EOLJMFIJ_02942

253. Phospho-L-threonine transport via diffusion (extracellular to periplasm) (THRPtex)
   L-Threonine O-3-phosphate [extracellular space] <-> L-Threonine O-3-phosphate [periplasm]
   Genes: EOLJMFIJ_00717 or EOLJMFIJ_01358 or EOLJMFIJ_01669 or EOLJMFIJ_01842 or EOLJMFIJ_02019 or EOLJMFIJ_02942

254. L-threonine transport via diffusion (extracellular to periplasm) (THRtex)
   L-Threonine [extracellular space] <-> L-Threonine [periplasm]
   Genes: EOLJMFIJ_00717 or EOLJMFIJ_01358 or EOLJMFIJ_01669 or EOLJMFIJ_01842 or EOLJMFIJ_02019 or EOLJMFIJ_02942

255. Thymine transport via diffusion (extracellular to periplasm) (THYMtex)
   Thymine [extracellular space] <-> Thymine [periplasm]
   Genes: EOLJMFIJ_00717 or EOLJMFIJ_01358 or EOLJMFIJ_01669 or EOLJMFIJ_01842 or EOLJMFIJ_02019 or EOLJMFIJ_02942

256. Trimethylamine N-oxide transport via diffusion (extracellular to periplasm) (TMAOtex)
   Trimethylamine N-oxide [extracellular space] <-> Trimethylamine N-oxide [periplasm]
   Genes: EOLJMFIJ_00717 or EOLJMFIJ_01358 or EOLJMFIJ_01669 or EOLJMFIJ_01842 or EOLJMFIJ_02019 or EOLJMFIJ_02942

257. Trimethylamine transport via diffusion (extracellular to periplasm) (TMAtex)
   Trimethylamine [extracellular space] <-> Trimethylamine [periplasm]
   Genes: EOLJMFIJ_00717 or EOLJMFIJ_01358 or EOLJMFIJ_01669 or EOLJMFIJ_01842 or EOLJMFIJ_02019 or EOLJMFIJ_02942

258. Trehalose transport via diffusion (extracellular to periplasm) (TREtex)
   Trehalose [extracellular space] <-> Trehalose [periplasm]
   Genes: EOLJMFIJ_00717 or EOLJMFIJ_01358 or EOLJMFIJ_01669 or EOLJMFIJ_01842 or EOLJMFIJ_02019 or EOLJMFIJ_02942

259. L-tryptophan transport via diffusion (extracellular to periplasm) (TRPtex)
   L-Tryptophan [extracellular space] <-> L-Tryptophan [periplasm]
   Genes: EOLJMFIJ_00717 or EOLJMFIJ_01358 or EOLJMFIJ_01669 or EOLJMFIJ_01842 or EOLJMFIJ_02019 or EOLJMFIJ_02942

260. Thiosulfate transport via diffusion (extracellular to periplasm) (TSULtex)
   Thiosulfate [extracellular space] <-> Thiosulfate [periplasm]
   Genes: EOLJMFIJ_00717 or EOLJMFIJ_01358 or EOLJMFIJ_01669 or EOLJMFIJ_01842 or EOLJMFIJ_02019 or EOLJMFIJ_02484 or EOLJMFIJ_02942 or EOLJMFIJ_04132

261. Tetracycline transport via diffusion (extracellular to periplasm) (TTRCYCtex)
   Tetracycline [extracellular space] <-> Tetracycline [periplasm]
   Genes: EOLJMFIJ_01358 or EOLJMFIJ_01669 or EOLJMFIJ_02942

262. Tyramine transport via diffusion (extracellular to periplasm) (TYMtex)
   Tyramine [extracellular space] <-> Tyramine [periplasm]
   Genes: EOLJMFIJ_00717 or EOLJMFIJ_01358 or EOLJMFIJ_01669 or EOLJMFIJ_01842 or EOLJMFIJ_02019 or EOLJMFIJ_02942

263. Phopho-L-tyrosine transport via diffusion (extracellular to periplasm) (TYRPtex)
   Phosphotyrosine [extracellular space] <-> Phosphotyrosine [periplasm]
   Genes: EOLJMFIJ_00717 or EOLJMFIJ_01358 or EOLJMFIJ_01669 or EOLJMFIJ_01842 or EOLJMFIJ_02019 or EOLJMFIJ_02942

264. L-tyrosine transport via diffusion (extracellular to periplasm) (TYRtex)
   L-Tyrosine [extracellular space] <-> L-Tyrosine [periplasm]
   Genes: EOLJMFIJ_00717 or EOLJMFIJ_01358 or EOLJMFIJ_01669 or EOLJMFIJ_01842 or EOLJMFIJ_02019 or EOLJMFIJ_02942

265. UDP-N-acetyl-D-glucosamine transport via diffusion (extracellular to periplasm) (UACGAMtex)
   UDP-N-acetyl-D-glucosamine [extracellular space] <-> UDP-N-acetyl-D-glucosamine [periplasm]
   Genes: EOLJMFIJ_00717 or EOLJMFIJ_01358 or EOLJMFIJ_01669 or EOLJMFIJ_01842 or EOLJMFIJ_02019 or EOLJMFIJ_02942

266. UDP-N-acetyl-D-galactosamine transport via diffusion (extracellular to periplasm) (UDPACGALtex)
   UDP-N-acetyl-D-galactosamine [extracellular space] <-> UDP-N-acetyl-D-galactosamine [periplasm]
   Genes: EOLJMFIJ_00717 or EOLJMFIJ_01358 or EOLJMFIJ_01669 or EOLJMFIJ_01842 or EOLJMFIJ_02019 or EOLJMFIJ_02942

267. UDPgalactose transport via diffusion (extracellular to periplasm) (UDPGALtex)
   UDPgalactose [extracellular space] <-> UDPgalactose [periplasm]
   Genes: EOLJMFIJ_00717 or EOLJMFIJ_01358 or EOLJMFIJ_01669 or EOLJMFIJ_01842 or EOLJMFIJ_02019 or EOLJMFIJ_02942

268. UDP-D-glucuronate transport via diffusion (extracellular to periplasm) (UDPGLCURtex)
   UDP-D-glucuronate [extracellular space] <-> UDP-D-glucuronate [periplasm]
   Genes: EOLJMFIJ_00717 or EOLJMFIJ_01358 or EOLJMFIJ_01669 or EOLJMFIJ_01842 or EOLJMFIJ_02019 or EOLJMFIJ_02942

269. UDPglucose transport via diffusion (extracellular to periplasm) (UDPGtex)
   UDPglucose [extracellular space] <-> UDPglucose [periplasm]
   Genes: EOLJMFIJ_00717 or EOLJMFIJ_01358 or EOLJMFIJ_01669 or EOLJMFIJ_01842 or EOLJMFIJ_02019 or EOLJMFIJ_02942

270. UMP transport via diffusion (extracellular to periplasm) (UMPtex)
   UMP [extracellular space] <-> UMP [periplasm]
   Genes: EOLJMFIJ_00717 or EOLJMFIJ_01358 or EOLJMFIJ_01669 or EOLJMFIJ_01842 or EOLJMFIJ_02019 or EOLJMFIJ_02942

271. Uric acid transport (URATEtex)
   Urate [extracellular space] <-> Urate [periplasm]
   Genes: EOLJMFIJ_01358 or EOLJMFIJ_01669 or EOLJMFIJ_02942

272. Uracil transport via diffusion (extracellular to periplasm) (URAtex)
   Uracil [extracellular space] <-> Uracil [periplasm]
   Genes: EOLJMFIJ_00717 or EOLJMFIJ_01358 or EOLJMFIJ_01669 or EOLJMFIJ_01842 or EOLJMFIJ_02019 or EOLJMFIJ_02942

273. Urea transport via diffusion (extracellular to periplasm) (UREAtex)
   Urea [extracellular space] <-> Urea [periplasm]
   Genes: EOLJMFIJ_00717 or EOLJMFIJ_01358 or EOLJMFIJ_01669 or EOLJMFIJ_01842 or EOLJMFIJ_02019 or EOLJMFIJ_02942

274. L-valine transport via diffusion (extracellular to periplasm) (VALtex)
   L-Valine [extracellular space] <-> L-Valine [periplasm]
   Genes: EOLJMFIJ_00717 or EOLJMFIJ_01358 or EOLJMFIJ_01669 or EOLJMFIJ_01842 or EOLJMFIJ_02019 or EOLJMFIJ_02484 or EOLJMFIJ_02942 or EOLJMFIJ_04132

275. Xanthine transport via diffusion (extracellular to periplasm) (XANtex)
   Xanthine [extracellular space] <-> Xanthine [periplasm]
   Genes: EOLJMFIJ_00717 or EOLJMFIJ_01358 or EOLJMFIJ_01669 or EOLJMFIJ_01842 or EOLJMFIJ_02019 or EOLJMFIJ_02942

276. XMP transport via diffusion (extracellular to periplasm) (XMPtex)
   Xanthosine 5'-phosphate [extracellular space] <-> Xanthosine 5'-phosphate [periplasm]
   Genes: EOLJMFIJ_00717 or EOLJMFIJ_01358 or EOLJMFIJ_01669 or EOLJMFIJ_01842 or EOLJMFIJ_02019 or EOLJMFIJ_02942

277. Xanthosine transport via diffusion (extracellular to periplasm) (XTSNtex)
   Xanthosine [extracellular space] <-> Xanthosine [periplasm]
   Genes: EOLJMFIJ_00717 or EOLJMFIJ_01358 or EOLJMFIJ_01669 or EOLJMFIJ_01842 or EOLJMFIJ_02019 or EOLJMFIJ_02942

278. L-xylulose transport via diffusion (extracellular to periplasm) (XYLUtex)
   L-Xylulose [extracellular space] <-> L-Xylulose [periplasm]
   Genes: EOLJMFIJ_00717 or EOLJMFIJ_01358 or EOLJMFIJ_01669 or EOLJMFIJ_01842 or EOLJMFIJ_02019 or EOLJMFIJ_02942

279. D-xylose transport via diffusion (extracellular to periplasm) (XYLtex)
   D-Xylose [extracellular space] <-> D-Xylose [periplasm]
   Genes: EOLJMFIJ_00717 or EOLJMFIJ_01358 or EOLJMFIJ_01669 or EOLJMFIJ_01842 or EOLJMFIJ_02019 or EOLJMFIJ_02942

280. Zinc (Zn+2) transport via diffusion (extracellular to periplasm) (Zn2tex)
   Zinc [extracellular space] <-> Zinc [periplasm]
   Genes: EOLJMFIJ_00717 or EOLJMFIJ_01358 or EOLJMFIJ_01669 or EOLJMFIJ_01842 or EOLJMFIJ_02019 or EOLJMFIJ_02484 or EOLJMFIJ_02942 or EOLJMFIJ_04132